Streptomycin biosynthesis in Escherichia coli
Subsystem of Escherichia_coli_MODEL (pavan-kumar-s/community_modelling), a genome-scale metabolic model of Escherichia coli. It holds 6 reactions and 4 genes.
The model file names no subsystems; reactions are grouped by the subsystem or pathway that their identifiers have in BiGG, VMH, KEGG or MetaCyc, so a group may be only a fragment of its pathway.

1. ATP:D-glucose 6-phosphotransferase, EC 2.7.1.2, 2.7.1.1
   ATP + D-Glucose <-> ADP + H+ + D-glucose-6-phosphate  (cytosol)
   Genes: Escherichia_coli.CDS.1002
   Rhea 17828; KEGG R00299; MetaNetX MNXR140070, MNXR100612

2. dTTP:alpha-D-glucose-1-phosphate thymidylyltransferase, EC 2.7.7.24
   Glucose-1-phosphate + TTP -> PPi + dTDPglucose  (cytosol)
   Genes: Escherichia_coli.CDS.2430
   Rhea 15228; KEGG R02328; MetaNetX MNXR99846, MNXR141930

3. dTDPglucose 4,6-hydro-lyase, EC 4.2.1.46
   dTDPglucose -> H2O + dTDP-4-oxo-6-deoxy-D-glucose  (cytosol)
   Genes: Escherichia_coli.CDS.2429
   Rhea 17224; KEGG R06513; MetaNetX MNXR104761

4. dTDP-4-dehydro-6-deoxy-D-glucose 3,5-epimerase, EC 5.1.3.13
   dTDP-4-oxo-6-deoxy-D-glucose -> dTDP-4-oxo-L-rhamnose  (cytosol)
   Rhea 16972; KEGG R06514; MetaNetX MNXR104759

5. dTDP-6-deoxy-L-mannose:NADP+ 4-oxidoreductase, EC 1.1.1.133
   NADPH + dTDP-4-oxo-L-rhamnose + H+ -> dTDP-rhamnose + NADP  (cytosol)
   Rhea 21799; KEGG R02777; MetaNetX MNXR104760, MNXR139139

6. 1D-myo-Inositol 3-phosphate phosphohydrolase, EC 3.1.3.25
   H2O + Inositol 3-phosphate -> Phosphate + L-Inositol  (cytosol)
   Genes: Escherichia_coli.CDS.1128
   Rhea 30740, 30742; KEGG R01187; MetaNetX MNXR101574

Genes: Escherichia_coli.CDS.1002, Escherichia_coli.CDS.2429, Escherichia_coli.CDS.2430, Escherichia_coli.CDS.1128